# Biosynthesis of amino acids - Anaplasma phagocytophilum JM
KEGG pathway apha01230
Organism: Anaplasma phagocytophilum JM (Prokaryotes > Bacteria > Alphaproteobacteria > Anaplasma)
Projected from a reference pathway through KEGG orthologs, so not all of it need apply to this organism.
Class: Pathway map

## Pentose phosphate pathway, non-oxidative phase, fructose-6P => ribose-5P (module M00007, complete in this genome)
Step 1: D-Fructose 6-phosphate + D-Glyceraldehyde 3-phosphate <=> D-Erythrose 4-phosphate + D-Xylulose 5-phosphate (R01067, EC 2.2.1.1). Catalysed by transketolase: WSQ_01620.
Step 2: D-Erythrose 4-phosphate + D-Fructose 6-phosphate <=> Sedoheptulose 7-phosphate + D-Glyceraldehyde 3-phosphate. Sedoheptulose 7-phosphate + D-Glyceraldehyde 3-phosphate <=> D-Erythrose 4-phosphate + D-Fructose 6-phosphate (R08575, EC 2.2.1.2). Catalysed by transaldolase: WSQ_02405.
Step 3: Sedoheptulose 7-phosphate + D-Glyceraldehyde 3-phosphate <=> D-Ribose 5-phosphate + D-Xylulose 5-phosphate (R01641, EC 2.2.1.1). Catalysed by transketolase: WSQ_01620.
Step 4: D-Xylulose 5-phosphate <=> D-Ribulose 5-phosphate. D-Ribulose 5-phosphate <=> D-Xylulose 5-phosphate (R01529, EC 5.1.3.1). Catalysed by ribulose-phosphate 3-epimerase: WSQ_00010.
Step 5: D-Ribulose 5-phosphate <=> D-Ribose 5-phosphate. D-Ribose 5-phosphate <=> D-Ribulose 5-phosphate (R01056, EC 5.3.1.6). Catalysed by ribose 5-phosphate isomerase B: WSQ_03055.

## Citrate cycle, first carbon oxidation, oxaloacetate => 2-oxoglutarate (module M00010, complete in this genome)
Step 1: Oxaloacetate + Acetyl-CoA => Citrate. Citrate + CoA <=> Acetyl-CoA + H2O + Oxaloacetate (R00351, EC 2.3.3.1). Catalysed by citrate synthase: gltA (WSQ_05750).
Step 2: Citrate => Isocitrate. Citrate <=> cis-Aconitate + H2O (R01325, EC 4.2.1.3). Catalysed by aconitate hydratase A / 2-methylisocitrate dehydratase: acnA (WSQ_05185). Then: Isocitrate <=> cis-Aconitate + H2O (R01900, EC 4.2.1.3). Catalysed by aconitate hydratase A / 2-methylisocitrate dehydratase: acnA. Alternatively: Citrate <=> Isocitrate (R01324, EC 4.2.1.3). Catalysed by aconitate hydratase A / 2-methylisocitrate dehydratase: acnA.
Step 3: Isocitrate => 2-Oxoglutarate. Isocitrate + NADP+ <=> Oxalosuccinate + NADPH + H+ (R01899, EC 1.1.1.42). Catalysed by isocitrate dehydrogenase: WSQ_05440. Then: Oxalosuccinate <=> 2-Oxoglutarate + CO2 (R00268, EC 1.1.1.42). Catalysed by isocitrate dehydrogenase: WSQ_05440. Alternatively: Isocitrate + NADP+ <=> 2-Oxoglutarate + CO2 + NADPH + H+ (R00267, EC 1.1.1.42). Catalysed by isocitrate dehydrogenase: WSQ_05440.

## Glycolysis, core module involving three-carbon compounds (module M00002, partly present)
Step 1: Glycerone phosphate <=> D-Glyceraldehyde 3-phosphate. D-Glyceraldehyde 3-phosphate <=> Glycerone phosphate (R01015, EC 5.3.1.1). Catalysed by triosephosphate isomerase (TIM): WSQ_02960.
Step 2: D-Glyceraldehyde 3-phosphate <=> 3-Phospho-D-glyceroyl phosphate. D-Glyceraldehyde 3-phosphate + Orthophosphate + NAD+ <=> 3-Phospho-D-glyceroyl phosphate + NADH + H+ (R01061, EC 1.2.1.12). Catalysed by glyceraldehyde 3-phosphate dehydrogenase (phosphorylating): gapA (WSQ_06315).
Step 3: 3-Phospho-D-glyceroyl phosphate <=> 3-Phospho-D-glycerate. ATP + 3-Phospho-D-glycerate <=> ADP + 3-Phospho-D-glyceroyl phosphate (R01512, EC 2.7.2.3). Catalysed by phosphoglycerate kinase: WSQ_06175.
Step 4: 3-Phospho-D-glycerate <=> 2-Phospho-D-glycerate. 2-Phospho-D-glycerate <=> 3-Phospho-D-glycerate (R01518, EC 5.4.2.12). Catalysed by 2,3-bisphosphoglycerate-independent phosphoglycerate mutase: WSQ_01890.
Step 5: 2-Phospho-D-glycerate <=> Phosphoenolpyruvate. 2-Phospho-D-glycerate <=> Phosphoenolpyruvate + H2O (R00658, EC 4.2.1.11). Catalysed by enolase 1/2/3: eno (WSQ_03295).
Step 6: Phosphoenolpyruvate => Pyruvate. Reaction R00200. No gene is listed for this step.

## Further reactions
- 4-Phospho-L-aspartate => L-Aspartate 4-semialdehyde. L-Aspartate 4-semialdehyde + Orthophosphate + NADP+ <=> 4-Phospho-L-aspartate + NADPH + H+ (R02291, EC 1.2.1.11). Catalysed by aspartate-semialdehyde dehydrogenase: WSQ_06300.
- N-Succinyl-2-L-amino-6-oxoheptanedioate => N-Succinyl-LL-2,6-diaminoheptanedioate. N-Succinyl-LL-2,6-diaminoheptanedioate + 2-Oxoglutarate <=> N-Succinyl-2-L-amino-6-oxoheptanedioate + L-Glutamate (R04475, EC 2.6.1.17). Catalysed by acetylornithine/N-succinyldiaminopimelate aminotransferase: argD (WSQ_04360).
- N-Acetyl-L-glutamate => N-Acetyl-L-glutamate 5-phosphate. ATP + N-Acetyl-L-glutamate <=> ADP + N-Acetyl-L-glutamate 5-phosphate (R02649, EC 2.7.2.8). Catalysed by acetylglutamate kinase: WSQ_02060.
- N-Acetyl-L-glutamate 5-semialdehyde => N-Acetylornithine. N-Acetylornithine + 2-Oxoglutarate <=> N-Acetyl-L-glutamate 5-semialdehyde + L-Glutamate (R02283, EC 2.6.1.11). Catalysed by acetylornithine/N-succinyldiaminopimelate aminotransferase: argD.
- Shikimate 3-phosphate => 5-O-(1-Carboxyvinyl)-3-phosphoshikimate. Phosphoenolpyruvate + Shikimate 3-phosphate <=> Orthophosphate + 5-O-(1-Carboxyvinyl)-3-phosphoshikimate (R03460, EC 2.5.1.19). Catalysed by 3-phosphoshikimate 1-carboxyvinyltransferase: WSQ_04620.
- D-Fructose 1,6-bisphosphate <=> D-Glyceraldehyde 3-phosphate. D-Fructose 1,6-bisphosphate <=> Glycerone phosphate + D-Glyceraldehyde 3-phosphate (R01068, EC 4.1.2.13). Catalysed by fructose-bisphosphate aldolase, class I: WSQ_05880.
- Phenylpyruvate => L-Phenylalanine. L-Phenylalanine + 2-Oxoglutarate <=> Phenylpyruvate + L-Glutamate (R00694, EC 2.6.1.1). Catalysed by aspartate aminotransferase: WSQ_03130.
- 3-(4-Hydroxyphenyl)pyruvate => L-Tyrosine. L-Tyrosine + 2-Oxoglutarate <=> 3-(4-Hydroxyphenyl)pyruvate + L-Glutamate (R00734, EC 2.6.1.1). Catalysed by aspartate aminotransferase: WSQ_03130.
- D-Ribose 5-phosphate => 5-Phospho-alpha-D-ribose 1-diphosphate. ATP + D-Ribose 5-phosphate <=> AMP + 5-Phospho-alpha-D-ribose 1-diphosphate (R01049, EC 2.7.6.1). Catalysed by ribose-phosphate pyrophosphokinase: WSQ_05155.
- L-Aspartate <=> Oxaloacetate. L-Aspartate + 2-Oxoglutarate <=> Oxaloacetate + L-Glutamate (R00355, EC 2.6.1.1). Catalysed by aspartate aminotransferase: WSQ_03130.
- L-Glutamate => L-Glutamine. ATP + L-Glutamate + Ammonia <=> ADP + Orthophosphate + L-Glutamine (R00253, EC 6.3.1.2). Catalysed by glutamine synthetase: WSQ_04900, glnA (WSQ_05820).
- Glycine <=> L-Serine. 5,10-Methylenetetrahydrofolate + Glycine + H2O <=> Tetrahydrofolate + L-Serine (R00945, EC 2.1.2.1). Catalysed by glycine hydroxymethyltransferase: WSQ_00755.

## Modules complete in this genome
- Citrate cycle, first carbon oxidation, oxaloacetate => 2-oxoglutarate (M00010)
- PRPP biosynthesis, ribose-5P => PRPP (M00005)
- Pentose phosphate pathway, non-oxidative phase, fructose-6P => ribose-5P (M00007)
